Glycerolipid metabolism in Saccharomyces cerevisiae S288C
Subsystem of The Consensus Genome-Scale Metabolic Model of Yeast (hongzhonglu/digital_cell_course), a genome-scale metabolic model of Saccharomyces cerevisiae S288C. It holds 145 reactions and 21 genes.

- D-glyceraldehyde + H+ + NADPH -> glycerol + NADP(+) in the cytoplasm. alcohol dehydrogenase (glycerol, NADP) (EC 1.1.1.-, 1.1.1.21), encoded by YPR1 or GRE3. PMID 12210903. KEGG R01041; MetaNetX MNXR95711.
- ATP + glycerone -> ADP + dihydroxyacetone phosphate + H+ in the cytoplasm. dihydroxyacetone kinase (EC 2.7.1.28, 2.7.1.29), encoded by DAK2 or DAK1. KEGG R01011; MetaNetX MNXR97361.
- glycerol 3-phosphate + H2O -> glycerol + phosphate in the cytoplasm. glycerol-3-phosphatase (EC 3.1.3.21), encoded by GPP2 or GPP1. KEGG R00841; MetaNetX MNXR99894.
- 2 H+ + palmitoyl-CoA + glycerol 3-phosphate -> coenzyme A + 1-acyl-sn-glycerol 3-phosphate (16:0) in the endoplasmic reticulum membrane. glycerol-3-phosphate acyltransferase (16:0), ER membrane (EC 2.3.1.15, 2.3.1.42), encoded by SCT1 or GPT2. PMID 22345606. model.S(1281,1000) curated (PR #222)
- palmitoleoyl-CoA(4-) + 1-acyl-sn-glycerol 3-phosphate (16:0) -> coenzyme A + phosphatidate (1-16:0, 2-16:1) in the endoplasmic reticulum membrane. 1-acyl-sn-glycerol-3-phosphate acyltransferase (1-16:0, 2-16:1), ER membrane (EC 2.3.1.23, 2.3.1.51), encoded by ALE1. PMID 22345606.
- 2 H+ + palmitoleoyl-CoA(4-) + glycerol 3-phosphate -> coenzyme A + 1-acyl-sn-glycerol 3-phosphate (16:1) in the endoplasmic reticulum membrane. glycerol-3-phosphate acyltransferase (16:1), ER membrane (EC 2.3.1.15, 2.3.1.42), encoded by SCT1 or GPT2. PMID 22345606. model.S(1281,1001) curated (PR #222)
- palmitoleoyl-CoA(4-) + 1-acyl-sn-glycerol 3-phosphate (16:1) -> coenzyme A + phosphatidate (1-16:1, 2-16:1) in the endoplasmic reticulum membrane. 1-acyl-sn-glycerol-3-phosphate acyltransferase (1-16:1, 2-16:1), ER membrane (EC 2.3.1.23, 2.3.1.51), encoded by ALE1. PMID 22345606.
- H2O + phosphatidate (1-16:1, 2-16:1) -> 2 H+ + phosphate + diglyceride (1-16:1, 2-16:1) in the endoplasmic reticulum membrane. PA phosphatase (1-16:1, 2-16:1), ER membrane (EC 3.1.3.4), encoded by PAH1. PMID 22345606. model.S(1281,1038) curated (PR #222)
- palmitoyl-CoA + diglyceride (1-16:1, 2-16:1) -> coenzyme A + triglyceride (1-16:1, 2-16:1, 3-16:0) in the endoplasmic reticulum membrane. diacylglycerol acyltransferase (1-16:1, 2-16:1, 3-16:0), ER membrane (EC 2.3.1.20, 2.3.1.22, 2.3.1.26), encoded by ARE1 or ARE2 or DGA1. PMID 22345606.
- palmitoleoyl-CoA(4-) + diglyceride (1-16:1, 2-16:1) -> coenzyme A + triglyceride (1-16:1, 2-16:1, 3-16:1) in the endoplasmic reticulum membrane. diacylglycerol acyltransferase (1-16:1, 2-16:1, 3-16:1), ER membrane (EC 2.3.1.20, 2.3.1.22, 2.3.1.26), encoded by ARE1 or ARE2 or DGA1. PMID 22345606.
- stearoyl-CoA + diglyceride (1-16:1, 2-16:1) -> coenzyme A + triglyceride (1-16:1, 2-16:1, 3-18:0) in the endoplasmic reticulum membrane. diacylglycerol acyltransferase (1-16:1, 2-16:1, 3-18:0), ER membrane (EC 2.3.1.20, 2.3.1.22, 2.3.1.26), encoded by ARE1 or ARE2 or DGA1. PMID 22345606.
- oleoyl-CoA + diglyceride (1-16:1, 2-16:1) -> coenzyme A + triglyceride (1-16:1, 2-16:1, 3-18:1) in the endoplasmic reticulum membrane. diacylglycerol acyltransferase (1-16:1, 2-16:1, 3-18:1), ER membrane (EC 2.3.1.20, 2.3.1.22, 2.3.1.26), encoded by ARE1 or ARE2 or DGA1. PMID 22345606.
- 2 H+ + stearoyl-CoA + glycerol 3-phosphate -> coenzyme A + 1-acyl-sn-glycerol 3-phosphate (18:0) in the endoplasmic reticulum membrane. glycerol-3-phosphate acyltransferase (18:0), ER membrane (EC 2.3.1.15, 2.3.1.42), encoded by GPT2. PMID 22345606. model.S(1281,1002) curated (PR #222)
- palmitoleoyl-CoA(4-) + 1-acyl-sn-glycerol 3-phosphate (18:0) -> coenzyme A + phosphatidate (1-18:0, 2-16:1) in the endoplasmic reticulum membrane. 1-acyl-sn-glycerol-3-phosphate acyltransferase (1-18:0, 2-16:1), ER membrane (EC 2.3.1.23, 2.3.1.51), encoded by ALE1. PMID 22345606.
- 2 H+ + oleoyl-CoA + glycerol 3-phosphate -> coenzyme A + 1-acyl-sn-glycerol 3-phosphate (18:1) in the endoplasmic reticulum membrane. glycerol-3-phosphate acyltransferase (18:1), ER membrane (EC 2.3.1.15, 2.3.1.42), encoded by GPT2. PMID 22345606. model.S(1281,1003) curated (PR #222)
- 2 H+ + palmitoyl-CoA + dihydroxyacetone phosphate -> coenzyme A + acylglycerone phosphate (16:0) in the endoplasmic reticulum membrane. dihydroxyacetone phosphate acyltransferase (16:0), ER membrane (EC 2.3.1.15, 2.3.1.42), encoded by SCT1 or GPT2. PMID 22345606. model.S(1281,1004) curated (PR #222)
- 2 H+ + palmitoleoyl-CoA(4-) + dihydroxyacetone phosphate -> coenzyme A + acylglycerone phosphate (16:1) in the endoplasmic reticulum membrane. dihydroxyacetone phosphate acyltransferase (16:1), ER membrane (EC 2.3.1.15, 2.3.1.42), encoded by SCT1 or GPT2. PMID 22345606. model.S(1281,1005) curated (PR #222)
- 2 H+ + stearoyl-CoA + dihydroxyacetone phosphate -> coenzyme A + acylglycerone phosphate (18:0) in the endoplasmic reticulum membrane. dihydroxyacetone phosphate acyltransferase (18:0), ER membrane (EC 2.3.1.15, 2.3.1.42), encoded by GPT2. PMID 22345606. model.S(1281,1006) curated (PR #222)
- 2 H+ + oleoyl-CoA + dihydroxyacetone phosphate -> coenzyme A + acylglycerone phosphate (18:1) in the endoplasmic reticulum membrane. dihydroxyacetone phosphate acyltransferase (18:1), ER membrane (EC 2.3.1.15, 2.3.1.42), encoded by GPT2. PMID 22345606. model.S(1281,1007) curated (PR #222)
- glycerol 3-phosphate [lipid particle] + 2 H+ [endoplasmic reticulum membrane] + palmitoyl-CoA [lipid particle] -> coenzyme A [lipid particle] + 1-acyl-sn-glycerol 3-phosphate (16:0) [lipid particle]. glycerol-3-phosphate acyltransferase (16:0), lipid particle (EC 2.3.1.15, 2.3.1.42), encoded by GPT2. PMID 22345606. model.S(1281,1008) curated (PR #222)
- oleoyl-CoA + 1-acyl-sn-glycerol 3-phosphate (16:0) -> coenzyme A + phosphatidate (1-16:0, 2-18:1) in the lipid particle. 1-acyl-sn-glycerol-3-phosphate acyltransferase (1-16:0, 2-18:1), lipid particle (EC 2.3.1.51, 3.1.1.3), encoded by SLC1 or TGL4 or TGL5. PMID 22345606.
- glycerol 3-phosphate [lipid particle] + 2 H+ [endoplasmic reticulum membrane] + palmitoleoyl-CoA(4-) [lipid particle] -> coenzyme A [lipid particle] + 1-acyl-sn-glycerol 3-phosphate (16:1) [lipid particle]. glycerol-3-phosphate acyltransferase (16:1), lipid particle (EC 2.3.1.15, 2.3.1.42), encoded by GPT2. PMID 22345606. model.S(1281,1009) curated (PR #222)
- oleoyl-CoA + 1-acyl-sn-glycerol 3-phosphate (16:1) -> coenzyme A + phosphatidate (1-16:1, 2-18:1) in the lipid particle. 1-acyl-sn-glycerol-3-phosphate acyltransferase (1-16:1, 2-18:1), lipid particle (EC 2.3.1.51, 3.1.1.3), encoded by SLC1 or TGL4 or TGL5. PMID 22345606.
- glycerol 3-phosphate [lipid particle] + 2 H+ [endoplasmic reticulum membrane] + stearoyl-CoA [lipid particle] -> coenzyme A [lipid particle] + 1-acyl-sn-glycerol 3-phosphate (18:0) [lipid particle]. glycerol-3-phosphate acyltransferase (18:0), lipid particle (EC 2.3.1.15, 2.3.1.42), encoded by GPT2. PMID 22345606. model.S(1281,1010) curated (PR #222)
- oleoyl-CoA + 1-acyl-sn-glycerol 3-phosphate (18:0) -> coenzyme A + phosphatidate (1-18:0, 2-18:1) in the lipid particle. 1-acyl-sn-glycerol-3-phosphate acyltransferase (1-18:0, 2-18:1), lipid particle (EC 2.3.1.51, 3.1.1.3), encoded by SLC1 or TGL4 or TGL5. PMID 22345606.
- glycerol 3-phosphate [lipid particle] + 2 H+ [endoplasmic reticulum membrane] + oleoyl-CoA [lipid particle] -> coenzyme A [lipid particle] + 1-acyl-sn-glycerol 3-phosphate (18:1) [lipid particle]. glycerol-3-phosphate acyltransferase (18:1), lipid particle (EC 2.3.1.15, 2.3.1.42), encoded by GPT2. PMID 22345606. model.S(1281,1011) curated (PR #222)
- oleoyl-CoA + 1-acyl-sn-glycerol 3-phosphate (18:1) -> coenzyme A + phosphatidate (1-18:1, 2-18:1) in the lipid particle. 1-acyl-sn-glycerol-3-phosphate acyltransferase (1-18:1, 2-18:1), lipid particle (EC 2.3.1.51, 3.1.1.3), encoded by SLC1 or TGL4 or TGL5. PMID 22345606.
- dihydroxyacetone phosphate + 2 H+ + palmitoyl-CoA -> coenzyme A + acylglycerone phosphate (16:0) in the lipid particle. dihydroxyacetone phosphate acyltransferase (16:0), lipid particle (EC 2.3.1.15, 2.3.1.42), encoded by GPT2. PMID 22345606. model.S(605,1012) curated (PR #222)
- dihydroxyacetone phosphate + 2 H+ + palmitoleoyl-CoA(4-) -> coenzyme A + acylglycerone phosphate (16:1) in the lipid particle. dihydroxyacetone phosphate acyltransferase (16:1), lipid particle (EC 2.3.1.15, 2.3.1.42), encoded by GPT2. PMID 22345606. model.S(605,1013) curated (PR #222)
- dihydroxyacetone phosphate + 2 H+ + stearoyl-CoA -> coenzyme A + acylglycerone phosphate (18:0) in the lipid particle. dihydroxyacetone phosphate acyltransferase (18:0), lipid particle (EC 2.3.1.15, 2.3.1.42), encoded by GPT2. PMID 22345606. model.S(605,1014) curated (PR #222)
- dihydroxyacetone phosphate + 2 H+ + oleoyl-CoA -> coenzyme A + acylglycerone phosphate (18:1) in the lipid particle. dihydroxyacetone phosphate acyltransferase (18:1), lipid particle (EC 2.3.1.15, 2.3.1.42), encoded by GPT2. PMID 22345606. model.S(605,1015) curated (PR #222)
- palmitoyl-CoA + diglyceride (1-16:0, 2-16:1) -> coenzyme A + triglyceride (1-16:0, 2-16:1, 3-16:0) in the endoplasmic reticulum membrane. diacylglycerol acyltransferase (1-16:0, 2-16:1, 3-16:0), ER membrane (EC 2.3.1.20, 2.3.1.22, 2.3.1.26), encoded by ARE1 or ARE2 or DGA1. PMID 22345606.
- palmitoyl-CoA + diglyceride (1-16:0, 2-18:1) -> coenzyme A + triglyceride (1-16:0, 2-18:1, 3-16:0) in the endoplasmic reticulum membrane. diacylglycerol acyltransferase (1-16:0, 2-18:1, 3-16:0), ER membrane (EC 2.3.1.20, 2.3.1.22, 2.3.1.26), encoded by ARE1 or ARE2 or DGA1. PMID 22345606.
- palmitoyl-CoA + diglyceride (1-16:1, 2-18:1) -> coenzyme A + triglyceride (1-16:1, 2-18:1, 3-16:0) in the endoplasmic reticulum membrane. diacylglycerol acyltransferase (1-16:1, 2-18:1, 3-16:0), ER membrane (EC 2.3.1.20, 2.3.1.22, 2.3.1.26), encoded by ARE1 or ARE2 or DGA1. PMID 22345606.
- palmitoyl-CoA + diglyceride (1-18:0, 2-16:1) -> coenzyme A + triglyceride (1-18:0, 2-16:1, 3-16:0) in the endoplasmic reticulum membrane. diacylglycerol acyltransferase (1-18:0, 2-16:1, 3-16:0), ER membrane (EC 2.3.1.20, 2.3.1.22, 2.3.1.26), encoded by ARE1 or ARE2 or DGA1. PMID 22345606.
- palmitoyl-CoA + diglyceride (1-18:0, 2-18:1) -> coenzyme A + triglyceride (1-18:0, 2-18:1, 3-16:0) in the endoplasmic reticulum membrane. diacylglycerol acyltransferase (1-18:0, 2-18:1, 3-16:0), ER membrane (EC 2.3.1.20, 2.3.1.22, 2.3.1.26), encoded by ARE1 or ARE2 or DGA1. PMID 22345606.
- palmitoyl-CoA + diglyceride (1-18:1, 2-16:1) -> coenzyme A + triglyceride (1-18:1, 2-16:1, 3-16:0) in the endoplasmic reticulum membrane. diacylglycerol acyltransferase (1-18:1, 2-16:1, 3-16:0), ER membrane (EC 2.3.1.20, 2.3.1.22, 2.3.1.26), encoded by ARE1 or ARE2 or DGA1. PMID 22345606.
- palmitoyl-CoA + diglyceride (1-18:1, 2-18:1) -> coenzyme A + triglyceride (1-18:1, 2-18:1, 3-16:0) in the endoplasmic reticulum membrane. diacylglycerol acyltransferase (1-18:1, 2-18:1, 3-16:0), ER membrane (EC 2.3.1.20, 2.3.1.22, 2.3.1.26), encoded by ARE1 or ARE2 or DGA1. PMID 22345606.
- palmitoleoyl-CoA(4-) + diglyceride (1-16:0, 2-16:1) -> coenzyme A + triglyceride (1-16:0, 2-16:1, 3-16:1) in the endoplasmic reticulum membrane. diacylglycerol acyltransferase (1-16:0, 2-16:1, 3-16:1), ER membrane (EC 2.3.1.20, 2.3.1.22, 2.3.1.26), encoded by ARE1 or ARE2 or DGA1. PMID 22345606.
- palmitoleoyl-CoA(4-) + diglyceride (1-16:0, 2-18:1) -> coenzyme A + triglyceride (1-16:0, 2-18:1, 3-16:1) in the endoplasmic reticulum membrane. diacylglycerol acyltransferase (1-16:0, 2-18:1, 3-16:1), ER membrane (EC 2.3.1.20, 2.3.1.22, 2.3.1.26), encoded by ARE1 or ARE2 or DGA1. PMID 22345606.
- palmitoleoyl-CoA(4-) + diglyceride (1-16:1, 2-18:1) -> coenzyme A + triglyceride (1-16:1, 2-18:1, 3-16:1) in the endoplasmic reticulum membrane. diacylglycerol acyltransferase (1-16:1, 2-18:1, 3-16:1), ER membrane (EC 2.3.1.20, 2.3.1.22, 2.3.1.26), encoded by ARE1 or ARE2 or DGA1. PMID 22345606.
- palmitoleoyl-CoA(4-) + diglyceride (1-18:0, 2-16:1) -> coenzyme A + triglyceride (1-18:0, 2-16:1, 3-16:1) in the endoplasmic reticulum membrane. diacylglycerol acyltransferase (1-18:0, 2-16:1, 3-16:1), ER membrane (EC 2.3.1.20, 2.3.1.22, 2.3.1.26), encoded by ARE1 or ARE2 or DGA1. PMID 22345606.
- palmitoleoyl-CoA(4-) + diglyceride (1-18:0, 2-18:1) -> coenzyme A + triglyceride (1-18:0, 2-18:1, 3-16:1) in the endoplasmic reticulum membrane. diacylglycerol acyltransferase (1-18:0, 2-18:1, 3-16:1), ER membrane (EC 2.3.1.20, 2.3.1.22, 2.3.1.26), encoded by ARE1 or ARE2 or DGA1. PMID 22345606.
- palmitoleoyl-CoA(4-) + diglyceride (1-18:1, 2-16:1) -> coenzyme A + triglyceride (1-18:1, 2-16:1, 3-16:1) in the endoplasmic reticulum membrane. diacylglycerol acyltransferase (1-18:1, 2-16:1, 3-16:1), ER membrane (EC 2.3.1.20, 2.3.1.22, 2.3.1.26), encoded by ARE1 or ARE2 or DGA1. PMID 22345606.
- palmitoleoyl-CoA(4-) + diglyceride (1-18:1, 2-18:1) -> coenzyme A + triglyceride (1-18:1, 2-18:1, 3-16:1) in the endoplasmic reticulum membrane. diacylglycerol acyltransferase (1-18:1, 2-18:1, 3-16:1), ER membrane (EC 2.3.1.20, 2.3.1.22, 2.3.1.26), encoded by ARE1 or ARE2 or DGA1. PMID 22345606.
- stearoyl-CoA + diglyceride (1-16:0, 2-16:1) -> coenzyme A + triglyceride (1-16:0, 2-16:1, 3-18:0) in the endoplasmic reticulum membrane. diacylglycerol acyltransferase (1-16:0, 2-16:1, 3-18:0), ER membrane (EC 2.3.1.20, 2.3.1.22, 2.3.1.26), encoded by ARE1 or ARE2 or DGA1. PMID 22345606.
- stearoyl-CoA + diglyceride (1-16:0, 2-18:1) -> coenzyme A + triglyceride (1-16:0, 2-18:1, 3-18:0) in the endoplasmic reticulum membrane. diacylglycerol acyltransferase (1-16:0, 2-18:1, 3-18:0), ER membrane (EC 2.3.1.20, 2.3.1.22, 2.3.1.26), encoded by ARE1 or ARE2 or DGA1. PMID 22345606.
- stearoyl-CoA + diglyceride (1-16:1, 2-18:1) -> coenzyme A + triglyceride (1-16:1, 2-18:1, 3-18:0) in the endoplasmic reticulum membrane. diacylglycerol acyltransferase (1-16:1, 2-18:1, 3-18:0), ER membrane (EC 2.3.1.20, 2.3.1.22, 2.3.1.26), encoded by ARE1 or ARE2 or DGA1. PMID 22345606.
- stearoyl-CoA + diglyceride (1-18:0, 2-16:1) -> coenzyme A + triglyceride (1-18:0, 2-16:1, 3-18:0) in the endoplasmic reticulum membrane. diacylglycerol acyltransferase (1-18:0, 2-16:1, 3-18:0), ER membrane (EC 2.3.1.20, 2.3.1.22, 2.3.1.26), encoded by ARE1 or ARE2 or DGA1. PMID 22345606.
- stearoyl-CoA + diglyceride (1-18:0, 2-18:1) -> coenzyme A + triglyceride (1-18:0, 2-18:1, 3-18:0) in the endoplasmic reticulum membrane. diacylglycerol acyltransferase (1-18:0, 2-18:1, 3-18:0), ER membrane (EC 2.3.1.20, 2.3.1.22, 2.3.1.26), encoded by ARE1 or ARE2 or DGA1. PMID 22345606.
- stearoyl-CoA + diglyceride (1-18:1, 2-16:1) -> coenzyme A + triglyceride (1-18:1, 2-16:1, 3-18:0) in the endoplasmic reticulum membrane. diacylglycerol acyltransferase (1-18:1, 2-16:1, 3-18:0), ER membrane (EC 2.3.1.20, 2.3.1.22, 2.3.1.26), encoded by ARE1 or ARE2 or DGA1. PMID 22345606.
- stearoyl-CoA + diglyceride (1-18:1, 2-18:1) -> coenzyme A + triglyceride (1-18:1, 2-18:1, 3-18:0) in the endoplasmic reticulum membrane. diacylglycerol acyltransferase (1-18:1, 2-18:1, 3-18:0), ER membrane (EC 2.3.1.20, 2.3.1.22, 2.3.1.26), encoded by ARE1 or ARE2 or DGA1. PMID 22345606.
- oleoyl-CoA + diglyceride (1-16:0, 2-16:1) -> coenzyme A + triglyceride (1-16:0, 2-16:1, 3-18:1) in the endoplasmic reticulum membrane. diacylglycerol acyltransferase (1-16:0, 2-16:1, 3-18:1), ER membrane (EC 2.3.1.20, 2.3.1.22, 2.3.1.26), encoded by ARE1 or ARE2 or DGA1. PMID 22345606.
- oleoyl-CoA + diglyceride (1-16:0, 2-18:1) -> coenzyme A + triglyceride (1-16:0, 2-18:1, 3-18:1) in the endoplasmic reticulum membrane. diacylglycerol acyltransferase (1-16:0, 2-18:1, 3-18:1), ER membrane (EC 2.3.1.20, 2.3.1.22, 2.3.1.26), encoded by ARE1 or ARE2 or DGA1. PMID 22345606.
- oleoyl-CoA + diglyceride (1-16:1, 2-18:1) -> coenzyme A + triglyceride (1-16:1, 2-18:1, 3-18:1) in the endoplasmic reticulum membrane. diacylglycerol acyltransferase (1-16:1, 2-18:1, 3-18:1), ER membrane (EC 2.3.1.20, 2.3.1.22, 2.3.1.26), encoded by ARE1 or ARE2 or DGA1. PMID 22345606.
- oleoyl-CoA + diglyceride (1-18:0, 2-16:1) -> coenzyme A + triglyceride (1-18:0, 2-16:1, 3-18:1) in the endoplasmic reticulum membrane. diacylglycerol acyltransferase (1-18:0, 2-16:1, 3-18:1), ER membrane (EC 2.3.1.20, 2.3.1.22, 2.3.1.26), encoded by ARE1 or ARE2 or DGA1. PMID 22345606.
- oleoyl-CoA + diglyceride (1-18:0, 2-18:1) -> coenzyme A + triglyceride (1-18:0, 2-18:1, 3-18:1) in the endoplasmic reticulum membrane. diacylglycerol acyltransferase (1-18:0, 2-18:1, 3-18:1), ER membrane (EC 2.3.1.20, 2.3.1.22, 2.3.1.26), encoded by ARE1 or ARE2 or DGA1. PMID 22345606.
- oleoyl-CoA + diglyceride (1-18:1, 2-16:1) -> coenzyme A + triglyceride (1-18:1, 2-16:1, 3-18:1) in the endoplasmic reticulum membrane. diacylglycerol acyltransferase (1-18:1, 2-16:1, 3-18:1), ER membrane (EC 2.3.1.20, 2.3.1.22, 2.3.1.26), encoded by ARE1 or ARE2 or DGA1. PMID 22345606.
- oleoyl-CoA + diglyceride (1-18:1, 2-18:1) -> coenzyme A + triglyceride (1-18:1, 2-18:1, 3-18:1) in the endoplasmic reticulum membrane. diacylglycerol acyltransferase (1-18:1, 2-18:1, 3-18:1), ER membrane (EC 2.3.1.20, 2.3.1.22, 2.3.1.26), encoded by ARE1 or ARE2 or DGA1. PMID 22345606.
- H2O + 1-acyl-sn-glycerol 3-phosphate (16:0) -> phosphate + 2 H+ + 1-monoglyceride (16:0) in the vacuolar membrane. lysoPA phosphatase (16:0), vacuolar membrane (EC 3.1.3.4, 3.1.3.81), encoded by DPP1. PMID 22345606. model.S(1658,1918) curated (PR #222)
- H2O + 1-acyl-sn-glycerol 3-phosphate (16:1) -> phosphate + 2 H+ + 1-monoglyceride (16:1) in the vacuolar membrane. lysoPA phosphatase (16:1), vacuolar membrane (EC 3.1.3.4, 3.1.3.81), encoded by DPP1. PMID 22345606. model.S(1658,1919) curated (PR #222)
- H2O + 1-acyl-sn-glycerol 3-phosphate (18:0) -> phosphate + 2 H+ + 1-monoglyceride (18:0) in the vacuolar membrane. lysoPA phosphatase (18:0), vacuolar membrane (EC 3.1.3.4, 3.1.3.81), encoded by DPP1. PMID 22345606. model.S(1658,1920) curated (PR #222)
- H2O + 1-acyl-sn-glycerol 3-phosphate (18:1) -> phosphate + 2 H+ + 1-monoglyceride (18:1) in the vacuolar membrane. lysoPA phosphatase (18:1), vacuolar membrane (EC 3.1.3.4, 3.1.3.81), encoded by DPP1. PMID 22345606. model.S(1658,1921) curated (PR #222)
- triglyceride (1-16:0, 2-16:1, 3-16:0) + H2O -> H+ + palmitate + diglyceride (1-16:0, 2-16:1) in the lipid particle. TAG lipase (1-16:0, 2-16:1, 3-16:0), lipid particle (EC 3.1.1.-, 3.1.1.3), encoded by LDH1 or TGL4 or TGL3 or TGL5 or ATG15. PMID 22345606.
- diglyceride (1-16:0, 2-16:1) + H2O -> H+ + palmitoleate + 1-monoglyceride (16:0) in the lipid particle. DAG lipase (1-16:0, 2-16:1), lipid particle (EC 3.1.1.3), encoded by TGL3. PMID 22345606.
- H2O + 1-monoglyceride (16:0) -> H+ + palmitate + glycerol in the lipid particle. MAG lipase (1-16:0), lipid particle (EC 3.1.1.23), encoded by YJU3. PMID 22345606.
- triglyceride (1-16:0, 2-16:1, 3-16:1) + H2O -> H+ + palmitoleate + diglyceride (1-16:0, 2-16:1) in the lipid particle. TAG lipase (1-16:0, 2-16:1, 3-16:1), lipid particle (EC 3.1.1.-, 3.1.1.3), encoded by LDH1 or TGL4 or TGL3 or TGL5. PMID 22345606.
- triglyceride (1-16:0, 2-16:1, 3-18:0) + H2O -> H+ + stearate + diglyceride (1-16:0, 2-16:1) in the lipid particle. TAG lipase (1-16:0, 2-16:1, 3-18:0), lipid particle (EC 3.1.1.-, 3.1.1.3), encoded by LDH1 or TGL4 or TGL3 or TGL5. PMID 22345606.
- triglyceride (1-16:0, 2-16:1, 3-18:1) + H2O -> H+ + oleate + diglyceride (1-16:0, 2-16:1) in the lipid particle. TAG lipase (1-16:0, 2-16:1, 3-18:1), lipid particle (EC 3.1.1.-, 3.1.1.3), encoded by LDH1 or TGL4 or TGL3 or TGL5. PMID 22345606.
- triglyceride (1-16:1, 2-16:1, 3-16:0) + H2O -> H+ + palmitate + diglyceride (1-16:1, 2-16:1) in the lipid particle. TAG lipase (1-16:1, 2-16:1, 3-16:0), lipid particle (EC 3.1.1.-, 3.1.1.3), encoded by LDH1 or TGL4 or TGL3 or TGL5. PMID 22345606.
- diglyceride (1-16:1, 2-16:1) + H2O -> H+ + palmitoleate + 1-monoglyceride (16:1) in the lipid particle. DAG lipase (1-16:1, 2-16:1), lipid particle (EC 3.1.1.3), encoded by ATG15 or TGL3. PMID 22345606.
- H2O + 1-monoglyceride (16:1) -> H+ + palmitoleate + glycerol in the lipid particle. MAG lipase (1-16:1), lipid particle (EC 3.1.1.23), encoded by YJU3. PMID 22345606.
- triglyceride (1-16:1, 2-16:1, 3-16:1) + H2O -> H+ + palmitoleate + diglyceride (1-16:1, 2-16:1) in the lipid particle. TAG lipase (1-16:1, 2-16:1, 3-16:1), lipid particle (EC 3.1.1.-, 3.1.1.3), encoded by LDH1 or TGL4 or TGL3 or TGL5. PMID 22345606.
- triglyceride (1-16:1, 2-16:1, 3-18:0) + H2O -> H+ + stearate + diglyceride (1-16:1, 2-16:1) in the lipid particle. TAG lipase (1-16:1, 2-16:1, 3-18:0), lipid particle (EC 3.1.1.-, 3.1.1.3), encoded by LDH1 or TGL4 or TGL3 or TGL5. PMID 22345606.
- triglyceride (1-16:1, 2-16:1, 3-18:1) + H2O -> H+ + oleate + diglyceride (1-16:1, 2-16:1) in the lipid particle. TAG lipase (1-16:1, 2-16:1, 3-18:1), lipid particle (EC 3.1.1.-, 3.1.1.3), encoded by LDH1 or TGL4 or TGL3 or TGL5. PMID 22345606.
- triglyceride (1-18:0, 2-16:1, 3-16:0) + H2O -> H+ + palmitate + diglyceride (1-18:0, 2-16:1) in the lipid particle. TAG lipase (1-18:0, 2-16:1, 3-16:0), lipid particle (EC 3.1.1.-, 3.1.1.3), encoded by LDH1 or TGL4 or TGL3 or TGL5. PMID 22345606.
- diglyceride (1-18:0, 2-16:1) + H2O -> H+ + palmitoleate + 1-monoglyceride (18:0) in the lipid particle. DAG lipase (1-18:0, 2-16:1), lipid particle (EC 3.1.1.3), encoded by TGL3. PMID 22345606.
- H2O + 1-monoglyceride (18:0) -> H+ + stearate + glycerol in the lipid particle. MAG lipase (1-18:0), lipid particle (EC 3.1.1.23), encoded by YJU3. PMID 22345606.
- triglyceride (1-18:0, 2-16:1, 3-16:1) + H2O -> H+ + palmitoleate + diglyceride (1-18:0, 2-16:1) in the lipid particle. TAG lipase (1-18:0, 2-16:1, 3-16:1), lipid particle (EC 3.1.1.-, 3.1.1.3), encoded by LDH1 or TGL4 or TGL3 or TGL5. PMID 22345606.
- triglyceride (1-18:0, 2-16:1, 3-18:0) + H2O -> H+ + stearate + diglyceride (1-18:0, 2-16:1) in the lipid particle. TAG lipase (1-18:0, 2-16:1, 3-18:0), lipid particle (EC 3.1.1.-, 3.1.1.3), encoded by LDH1 or TGL4 or TGL3 or TGL5. PMID 22345606.
- triglyceride (1-18:0, 2-16:1, 3-18:1) + H2O -> H+ + oleate + diglyceride (1-18:0, 2-16:1) in the lipid particle. TAG lipase (1-18:0, 2-16:1, 3-18:1), lipid particle (EC 3.1.1.-, 3.1.1.3), encoded by LDH1 or TGL4 or TGL3 or TGL5. PMID 22345606.
- triglyceride (1-18:1, 2-16:1, 3-16:0) + H2O -> H+ + palmitate + diglyceride (1-18:1, 2-16:1) in the lipid particle. TAG lipase (1-18:1, 2-16:1, 3-16:0), lipid particle (EC 3.1.1.-, 3.1.1.3), encoded by LDH1 or TGL4 or TGL3 or TGL5. PMID 22345606.
- diglyceride (1-18:1, 2-16:1) + H2O -> H+ + palmitoleate + 1-monoglyceride (18:1) in the lipid particle. DAG lipase (1-18:1, 2-16:1), lipid particle (EC 3.1.1.3), encoded by TGL3. PMID 22345606.
- H2O + 1-monoglyceride (18:1) -> H+ + oleate + glycerol in the lipid particle. MAG lipase (1-18:1), lipid particle (EC 3.1.1.23), encoded by YJU3. PMID 22345606.
- triglyceride (1-18:1, 2-16:1, 3-16:1) + H2O -> H+ + palmitoleate + diglyceride (1-18:1, 2-16:1) in the lipid particle. TAG lipase (1-18:1, 2-16:1, 3-16:1), lipid particle (EC 3.1.1.-, 3.1.1.3), encoded by LDH1 or TGL4 or TGL3 or TGL5. PMID 22345606.
- triglyceride (1-18:1, 2-16:1, 3-18:0) + H2O -> H+ + stearate + diglyceride (1-18:1, 2-16:1) in the lipid particle. TAG lipase (1-18:1, 2-16:1, 3-18:0), lipid particle (EC 3.1.1.-, 3.1.1.3), encoded by LDH1 or TGL4 or TGL3 or TGL5. PMID 22345606.
- triglyceride (1-18:1, 2-16:1, 3-18:1) + H2O -> H+ + oleate + diglyceride (1-18:1, 2-16:1) in the lipid particle. TAG lipase (1-18:1, 2-16:1, 3-18:1), lipid particle (EC 3.1.1.-, 3.1.1.3), encoded by LDH1 or TGL4 or TGL3 or TGL5. PMID 22345606.
- triglyceride (1-16:0, 2-18:1, 3-16:0) + H2O -> H+ + palmitate + diglyceride (1-16:0, 2-18:1) in the lipid particle. TAG lipase (1-16:0, 2-18:1, 3-16:0), lipid particle (EC 3.1.1.-, 3.1.1.3), encoded by LDH1 or TGL4 or TGL3 or TGL5. PMID 22345606.
- diglyceride (1-16:0, 2-18:1) + H2O -> H+ + oleate + 1-monoglyceride (16:0) in the lipid particle. DAG lipase (1-16:0, 2-18:1), lipid particle (EC 3.1.1.3), encoded by TGL3. PMID 22345606.
- triglyceride (1-16:0, 2-18:1, 3-16:1) + H2O -> H+ + palmitoleate + diglyceride (1-16:0, 2-18:1) in the lipid particle. TAG lipase (1-16:0, 2-18:1, 3-16:1), lipid particle (EC 3.1.1.-, 3.1.1.3), encoded by LDH1 or TGL4 or TGL3 or TGL5. PMID 22345606.
- triglyceride (1-16:0, 2-18:1, 3-18:0) + H2O -> H+ + stearate + diglyceride (1-16:0, 2-18:1) in the lipid particle. TAG lipase (1-16:0, 2-18:1, 3-18:0), lipid particle (EC 3.1.1.-, 3.1.1.3), encoded by LDH1 or TGL4 or TGL3 or TGL5. PMID 22345606.
- triglyceride (1-16:0, 2-18:1, 3-18:1) + H2O -> H+ + oleate + diglyceride (1-16:0, 2-18:1) in the lipid particle. TAG lipase (1-16:0, 2-18:1, 3-18:1), lipid particle (EC 3.1.1.-, 3.1.1.3), encoded by LDH1 or TGL4 or TGL3 or TGL5. PMID 22345606.
- triglyceride (1-16:1, 2-18:1, 3-16:0) + H2O -> H+ + palmitate + diglyceride (1-16:1, 2-18:1) in the lipid particle. TAG lipase (1-16:1, 2-18:1, 3-16:0), lipid particle (EC 3.1.1.-, 3.1.1.3), encoded by LDH1 or TGL4 or TGL3 or TGL5. PMID 22345606.
- diglyceride (1-16:1, 2-18:1) + H2O -> H+ + oleate + 1-monoglyceride (16:1) in the lipid particle. DAG lipase (1-16:1, 2-18:1), lipid particle (EC 3.1.1.3), encoded by TGL3. PMID 22345606.
- triglyceride (1-16:1, 2-18:1, 3-16:1) + H2O -> H+ + palmitoleate + diglyceride (1-16:1, 2-18:1) in the lipid particle. TAG lipase (1-16:1, 2-18:1, 3-16:1), lipid particle (EC 3.1.1.-, 3.1.1.3), encoded by LDH1 or TGL4 or TGL3 or TGL5. PMID 22345606.
- triglyceride (1-16:1, 2-18:1, 3-18:0) + H2O -> H+ + stearate + diglyceride (1-16:1, 2-18:1) in the lipid particle. TAG lipase (1-16:1, 2-18:1, 3-18:0), lipid particle (EC 3.1.1.-, 3.1.1.3), encoded by LDH1 or TGL4 or TGL3 or TGL5. PMID 22345606.
- triglyceride (1-16:1, 2-18:1, 3-18:1) + H2O -> H+ + oleate + diglyceride (1-16:1, 2-18:1) in the lipid particle. TAG lipase (1-16:1, 2-18:1, 3-18:1), lipid particle (EC 3.1.1.-, 3.1.1.3), encoded by LDH1 or TGL4 or TGL3 or TGL5. PMID 22345606.
- triglyceride (1-18:0, 2-18:1, 3-16:0) + H2O -> H+ + palmitate + diglyceride (1-18:0, 2-18:1) in the lipid particle. TAG lipase (1-18:0, 2-18:1, 3-16:0), lipid particle (EC 3.1.1.-, 3.1.1.3), encoded by LDH1 or TGL4 or TGL3 or TGL5. PMID 22345606.
- diglyceride (1-18:0, 2-18:1) + H2O -> H+ + oleate + 1-monoglyceride (18:0) in the lipid particle. DAG lipase (1-18:0, 2-18:1), lipid particle (EC 3.1.1.3), encoded by TGL3. PMID 22345606.
- triglyceride (1-18:0, 2-18:1, 3-16:1) + H2O -> H+ + palmitoleate + diglyceride (1-18:0, 2-18:1) in the lipid particle. TAG lipase (1-18:0, 2-18:1, 3-16:1), lipid particle (EC 3.1.1.-, 3.1.1.3), encoded by LDH1 or TGL4 or TGL3 or TGL5. PMID 22345606.
- triglyceride (1-18:0, 2-18:1, 3-18:0) + H2O -> H+ + stearate + diglyceride (1-18:0, 2-18:1) in the lipid particle. TAG lipase (1-18:0, 2-18:1, 3-18:0), lipid particle (EC 3.1.1.-, 3.1.1.3), encoded by LDH1 or TGL4 or TGL3 or TGL5. PMID 22345606.
- triglyceride (1-18:0, 2-18:1, 3-18:1) + H2O -> H+ + oleate + diglyceride (1-18:0, 2-18:1) in the lipid particle. TAG lipase (1-18:0, 2-18:1, 3-18:1), lipid particle (EC 3.1.1.-, 3.1.1.3), encoded by LDH1 or TGL4 or TGL3 or TGL5. PMID 22345606.
- triglyceride (1-18:1, 2-18:1, 3-16:0) + H2O -> H+ + palmitate + diglyceride (1-18:1, 2-18:1) in the lipid particle. TAG lipase (1-18:1, 2-18:1, 3-16:0), lipid particle (EC 3.1.1.-, 3.1.1.3), encoded by LDH1 or TGL4 or TGL3 or TGL5. PMID 22345606.
- diglyceride (1-18:1, 2-18:1) + H2O -> H+ + oleate + 1-monoglyceride (18:1) in the lipid particle. DAG lipase (1-18:1, 2-18:1), lipid particle (EC 3.1.1.3), encoded by TGL3. PMID 22345606.
- triglyceride (1-18:1, 2-18:1, 3-16:1) + H2O -> H+ + palmitoleate + diglyceride (1-18:1, 2-18:1) in the lipid particle. TAG lipase (1-18:1, 2-18:1, 3-16:1), lipid particle (EC 3.1.1.-, 3.1.1.3), encoded by LDH1 or TGL4 or TGL3 or TGL5. PMID 22345606.
- triglyceride (1-18:1, 2-18:1, 3-18:0) + H2O -> H+ + stearate + diglyceride (1-18:1, 2-18:1) in the lipid particle. TAG lipase (1-18:1, 2-18:1, 3-18:0), lipid particle (EC 3.1.1.-, 3.1.1.3), encoded by LDH1 or TGL4 or TGL3 or TGL5. PMID 22345606.
- triglyceride (1-18:1, 2-18:1, 3-18:1) + H2O -> H+ + oleate + diglyceride (1-18:1, 2-18:1) in the lipid particle. TAG lipase (1-18:1, 2-18:1, 3-18:1), lipid particle (EC 3.1.1.-, 3.1.1.3), encoded by LDH1 or TGL4 or TGL3 or TGL5. PMID 22345606.
- oleoyl-CoA + 1-acylglycerophosphoethanolamine (16:0) -> coenzyme A + phosphatidylethanolamine (1-16:0, 2-18:1) in the lipid particle. lysoPE (1-16:0) oleoyl-CoA acyltransferase, lipid particle (EC 3.1.1.3), encoded by TGL3. PMID 20016004.
- oleoyl-CoA + 1-acylglycerophosphoethanolamine (16:1) -> coenzyme A + phosphatidylethanolamine (1-16:1, 2-18:1) in the lipid particle. lysoPE (1-16:1) oleoyl-CoA acyltransferase, lipid particle (EC 3.1.1.3), encoded by TGL3. PMID 20016004.
- oleoyl-CoA + 1-acylglycerophosphoethanolamine (18:0) -> coenzyme A + phosphatidylethanolamine (1-18:0, 2-18:1) in the lipid particle. lysoPE (1-18:0) oleoyl-CoA acyltransferase, lipid particle (EC 3.1.1.3), encoded by TGL3. PMID 20016004.
- oleoyl-CoA + 1-acylglycerophosphoethanolamine (18:1) -> coenzyme A + phosphatidylethanolamine (1-18:1, 2-18:1) in the lipid particle. lysoPE (1-18:1) oleoyl-CoA acyltransferase, lipid particle (EC 3.1.1.3), encoded by TGL3. PMID 20016004.
- phosphatidate (1-16:0, 2-16:1) + H+ + ATP <-> ADP + 1,2-diacylglycerol 3-diphosphate (1-16:0, 2-16:1) in the Golgi membrane. PA kinase (1-16:0, 2-16:1), Golgi membrane, no gene assigned. model.S(1640,2934) curated (PR #222)
- phosphatidate (1-16:1, 2-16:1) + H+ + ATP <-> ADP + 1,2-diacylglycerol 3-diphosphate (1-16:1, 2-16:1) in the Golgi membrane. PA kinase (1-16:1, 2-16:1), Golgi membrane, no gene assigned. model.S(1640,2935) curated (PR #222)
- phosphatidate (1-18:0, 2-16:1) + H+ + ATP <-> ADP + 1,2-diacylglycerol 3-diphosphate (1-18:0, 2-16:1) in the Golgi membrane. PA kinase (1-18:0, 2-16:1), Golgi membrane, no gene assigned. model.S(1640,2936) curated (PR #222)
- phosphatidate (1-18:1, 2-16:1) + H+ + ATP <-> ADP + 1,2-diacylglycerol 3-diphosphate (1-18:1, 2-16:1) in the Golgi membrane. PA kinase (1-18:1, 2-16:1), Golgi membrane, no gene assigned. model.S(1640,2937) curated (PR #222)
- phosphatidate (1-16:0, 2-18:1) + H+ + ATP <-> ADP + 1,2-diacylglycerol 3-diphosphate (1-16:0, 2-18:1) in the Golgi membrane. PA kinase (1-16:0, 2-18:1), Golgi membrane, no gene assigned. model.S(1640,2938) curated (PR #222)
- phosphatidate (1-16:1, 2-18:1) + H+ + ATP <-> ADP + 1,2-diacylglycerol 3-diphosphate (1-16:1, 2-18:1) in the Golgi membrane. PA kinase (1-16:1, 2-18:1), Golgi membrane, no gene assigned. model.S(1640,2939) curated (PR #222)
- phosphatidate (1-18:0, 2-18:1) + H+ + ATP <-> ADP + 1,2-diacylglycerol 3-diphosphate (1-18:0, 2-18:1) in the Golgi membrane. PA kinase (1-18:0, 2-18:1), Golgi membrane, no gene assigned. model.S(1640,2940) curated (PR #222)
- phosphatidate (1-18:1, 2-18:1) + H+ + ATP <-> ADP + 1,2-diacylglycerol 3-diphosphate (1-18:1, 2-18:1) in the Golgi membrane. PA kinase (1-18:1, 2-18:1), Golgi membrane, no gene assigned. model.S(1640,2941) curated (PR #222)
- H2O + glycerol 2-phosphate(2-) -> glycerol + phosphate in the cytoplasm. Glycerol-2-phosphate phosphohydrolase (EC 3.1.3.19), no gene assigned. KEGG R01043; MetaNetX MNXR99852. added after the Biolog update (PR #149); rhea:13105;glycerol 2-phosphate(2-)_P Source
- H2O + glycerol 1-phosphate -> glycerol + phosphate in the cytoplasm. glycerol-1-phosphate phosphohydrolase, encoded by GPP1 or GPP2. KEGG R08658; MetaNetX MNXR112173. added after the Biolog update (PR #149); glycerol 1-phosphate_P Source
- phosphatidate (1-16:0, 2-16:1) + H2O -> phosphate + diglyceride (1-16:0, 2-16:1) + 2 H+ in the vacuolar membrane. PA phosphatase (1-16:0, 2-16:1), vacuolar membrane (EC 3.1.3.4, 3.1.3.81), encoded by DPP1. PMID 22345606. model.S(1658,1044) curated (PR #222)
- H2O + phosphatidate (1-16:0, 2-18:1) -> phosphate + diglyceride (1-16:0, 2-18:1) + 2 H+ in the vacuolar membrane. PA phosphatase (1-16:0, 2-18:1), vacuolar membrane (EC 3.1.3.4, 3.1.3.81), encoded by DPP1. PMID 22345606. model.S(1658,1045) curated (PR #222)
- H2O + phosphatidate (1-16:1, 2-16:1) -> phosphate + diglyceride (1-16:1, 2-16:1) + 2 H+ in the vacuolar membrane. PA phosphatase (1-16:1, 2-16:1), vacuolar membrane (EC 3.1.3.4, 3.1.3.81), encoded by DPP1. PMID 22345606. model.S(1658,1046) curated (PR #222)
- H2O + phosphatidate (1-16:1, 2-18:1) -> phosphate + diglyceride (1-16:1, 2-18:1) + 2 H+ in the vacuolar membrane. PA phosphatase (1-16:1, 2-18:1), vacuolar membrane (EC 3.1.3.4, 3.1.3.81), encoded by DPP1. PMID 22345606. model.S(1658,1047) curated (PR #222)
- H2O + phosphatidate (1-18:0, 2-16:1) -> phosphate + diglyceride (1-18:0, 2-16:1) + 2 H+ in the vacuolar membrane. PA phosphatase (1-18:0, 2-16:1), vacuolar membrane (EC 3.1.3.4, 3.1.3.81), encoded by DPP1. PMID 22345606. model.S(1658,1048) curated (PR #222)
- H2O + phosphatidate (1-18:0, 2-18:1) -> phosphate + diglyceride (1-18:0, 2-18:1) + 2 H+ in the vacuolar membrane. PA phosphatase (1-18:0, 2-18:1), vacuolar membrane (EC 3.1.3.4, 3.1.3.81), encoded by DPP1. PMID 22345606. model.S(1658,1049) curated (PR #222)
- H2O + phosphatidate (1-18:1, 2-16:1) -> phosphate + diglyceride (1-18:1, 2-16:1) + 2 H+ in the vacuolar membrane. PA phosphatase (1-18:1, 2-16:1), vacuolar membrane (EC 3.1.3.4, 3.1.3.81), encoded by DPP1. PMID 22345606. model.S(1658,1050) curated (PR #222)
- H2O + phosphatidate (1-18:1, 2-18:1) -> phosphate + diglyceride (1-18:1, 2-18:1) + 2 H+ in the vacuolar membrane. PA phosphatase (1-18:1, 2-18:1), vacuolar membrane (EC 3.1.3.4, 3.1.3.81), encoded by DPP1. PMID 22345606. model.S(1658,1051) curated (PR #222)
- H2O + 1,2-diacylglycerol 3-diphosphate (1-16:0, 2-16:1) -> phosphatidate (1-16:0, 2-16:1) + phosphate + 2 H+ in the vacuolar membrane. DGPP phosphatase (1-16:0, 2-16:1), vacuolar membrane (EC 3.1.3.4, 3.1.3.81), encoded by DPP1. PMID 22345606. model.S(1658,1898) curated (PR #222)
- phosphatidate (1-16:0, 2-16:1) + H+ + ATP <-> ADP + 1,2-diacylglycerol 3-diphosphate (1-16:0, 2-16:1) in the vacuolar membrane. PA kinase (1-16:0, 2-16:1), vacuolar membrane, no gene assigned. model.S(1658,2942) curated (PR #222)
- H2O + 1,2-diacylglycerol 3-diphosphate (1-16:1, 2-16:1) -> phosphate + phosphatidate (1-16:1, 2-16:1) + 2 H+ in the vacuolar membrane. DGPP phosphatase (1-16:1, 2-16:1), vacuolar membrane (EC 3.1.3.4, 3.1.3.81), encoded by DPP1. PMID 22345606. model.S(1658,1899) curated (PR #222)
- phosphatidate (1-16:1, 2-16:1) + H+ + ATP <-> ADP + 1,2-diacylglycerol 3-diphosphate (1-16:1, 2-16:1) in the vacuolar membrane. PA kinase (1-16:1, 2-16:1), vacuolar membrane, no gene assigned. model.S(1658,2943) curated (PR #222)
- H2O + 1,2-diacylglycerol 3-diphosphate (1-18:0, 2-16:1) -> phosphate + phosphatidate (1-18:0, 2-16:1) + 2 H+ in the vacuolar membrane. DGPP phosphatase (1-18:0, 2-16:1), vacuolar membrane (EC 3.1.3.4, 3.1.3.81), encoded by DPP1. PMID 22345606. model.S(1658,1900) curated (PR #222)
- phosphatidate (1-18:0, 2-16:1) + H+ + ATP <-> ADP + 1,2-diacylglycerol 3-diphosphate (1-18:0, 2-16:1) in the vacuolar membrane. PA kinase (1-18:0, 2-16:1), vacuolar membrane, no gene assigned. model.S(1658,2944) curated (PR #222)
- H2O + 1,2-diacylglycerol 3-diphosphate (1-18:1, 2-16:1) -> phosphate + phosphatidate (1-18:1, 2-16:1) + 2 H+ in the vacuolar membrane. DGPP phosphatase (1-18:1, 2-16:1), vacuolar membrane (EC 3.1.3.4, 3.1.3.81), encoded by DPP1. PMID 22345606. model.S(1658,1901) curated (PR #222)
- phosphatidate (1-18:1, 2-16:1) + H+ + ATP <-> ADP + 1,2-diacylglycerol 3-diphosphate (1-18:1, 2-16:1) in the vacuolar membrane. PA kinase (1-18:1, 2-16:1), vacuolar membrane, no gene assigned. model.S(1658,2945) curated (PR #222)
- H2O + 1,2-diacylglycerol 3-diphosphate (1-16:0, 2-18:1) -> phosphate + phosphatidate (1-16:0, 2-18:1) + 2 H+ in the vacuolar membrane. DGPP phosphatase (1-16:0, 2-18:1), vacuolar membrane (EC 3.1.3.4, 3.1.3.81), encoded by DPP1. PMID 22345606. model.S(1658,1902) curated (PR #222)
- phosphatidate (1-16:0, 2-18:1) + H+ + ATP <-> ADP + 1,2-diacylglycerol 3-diphosphate (1-16:0, 2-18:1) in the vacuolar membrane. PA kinase (1-16:0, 2-18:1), vacuolar membrane, no gene assigned. model.S(1658,2946) curated (PR #222)
- H2O + 1,2-diacylglycerol 3-diphosphate (1-16:1, 2-18:1) -> phosphate + phosphatidate (1-16:1, 2-18:1) + 2 H+ in the vacuolar membrane. DGPP phosphatase (1-16:1, 2-18:1), vacuolar membrane (EC 3.1.3.4, 3.1.3.81), encoded by DPP1. PMID 22345606. model.S(1658,1903) curated (PR #222)
- phosphatidate (1-16:1, 2-18:1) + H+ + ATP <-> ADP + 1,2-diacylglycerol 3-diphosphate (1-16:1, 2-18:1) in the vacuolar membrane. PA kinase (1-16:1, 2-18:1), vacuolar membrane, no gene assigned. model.S(1658,2947) curated (PR #222)
- H2O + 1,2-diacylglycerol 3-diphosphate (1-18:0, 2-18:1) -> phosphate + phosphatidate (1-18:0, 2-18:1) + 2 H+ in the vacuolar membrane. DGPP phosphatase (1-18:0, 2-18:1), vacuolar membrane (EC 3.1.3.4, 3.1.3.81), encoded by DPP1. PMID 22345606. model.S(1658,1904) curated (PR #222)
- phosphatidate (1-18:0, 2-18:1) + H+ + ATP <-> ADP + 1,2-diacylglycerol 3-diphosphate (1-18:0, 2-18:1) in the vacuolar membrane. PA kinase (1-18:0, 2-18:1), vacuolar membrane, no gene assigned. model.S(1658,2948) curated (PR #222)
- H2O + 1,2-diacylglycerol 3-diphosphate (1-18:1, 2-18:1) -> phosphate + phosphatidate (1-18:1, 2-18:1) + 2 H+ in the vacuolar membrane. DGPP phosphatase (1-18:1, 2-18:1), vacuolar membrane (EC 3.1.3.4, 3.1.3.81), encoded by DPP1. PMID 22345606. model.S(1658,1905) curated (PR #222)
- phosphatidate (1-18:1, 2-18:1) + H+ + ATP <-> ADP + 1,2-diacylglycerol 3-diphosphate (1-18:1, 2-18:1) in the vacuolar membrane. PA kinase (1-18:1, 2-18:1), vacuolar membrane, no gene assigned. model.S(1658,2949) curated (PR #222)

Genes: YPR1, GRE3, DAK2, DAK1, GPP2, GPP1, SCT1, GPT2, ALE1, SLC1, TGL4, TGL5, PAH1, DPP1, ARE1, ARE2, DGA1, LDH1, TGL3, ATG15, YJU3